One subsystem of The Consensus Genome-Scale Metabolic Model of Yeast (tkn-tub/bioelectrodynamics), a genome-scale metabolic model of Saccharomyces cerevisiae S288C: 188 reactions (part 2 of 2).

96. triglyceride (1-16:0, 2-18:1, 3-18:1) [endoplasmic reticulum membrane] SLIME rxn
   triglyceride (1-16:0, 2-18:1, 3-18:1) [endoplasmic reticulum membrane] => 0.859411 triglyceride backbone [endoplasmic reticulum membrane] + 0.256429 C16:0 chain [cytoplasm] + 0.564934 C18:1 chain [cytoplasm]
   Note: pseudo-reaction part of the SLIMEr formalism (PR #112); units in mg/gDWh

97. triglyceride (1-16:1, 2-16:1, 3-18:1) [endoplasmic reticulum membrane] SLIME rxn
   triglyceride (1-16:1, 2-16:1, 3-18:1) [endoplasmic reticulum membrane] => 0.829342 triglyceride backbone [endoplasmic reticulum membrane] + 0.508826 C16:1 chain [cytoplasm] + 0.282467 C18:1 chain [cytoplasm]
   Note: pseudo-reaction part of the SLIMEr formalism (PR #112); units in mg/gDWh

98. triglyceride (1-16:1, 2-18:1, 3-18:1) [endoplasmic reticulum membrane] SLIME rxn
   triglyceride (1-16:1, 2-18:1, 3-18:1) [endoplasmic reticulum membrane] => 0.857395 triglyceride backbone [endoplasmic reticulum membrane] + 0.254413 C16:1 chain [cytoplasm] + 0.564934 C18:1 chain [cytoplasm]
   Note: pseudo-reaction part of the SLIMEr formalism (PR #112); units in mg/gDWh

99. triglyceride (1-18:0, 2-16:1, 3-18:1) [endoplasmic reticulum membrane] SLIME rxn
   triglyceride (1-18:0, 2-16:1, 3-18:1) [endoplasmic reticulum membrane] => 0.859411 triglyceride backbone [endoplasmic reticulum membrane] + 0.254413 C16:1 chain [cytoplasm] + 0.284483 C18:0 chain [cytoplasm] + 0.282467 C18:1 chain [cytoplasm]
   Note: pseudo-reaction part of the SLIMEr formalism (PR #112); units in mg/gDWh

100. triglyceride (1-18:0, 2-18:1, 3-18:1) [endoplasmic reticulum membrane] SLIME rxn
   triglyceride (1-18:0, 2-18:1, 3-18:1) [endoplasmic reticulum membrane] => 0.887465 triglyceride backbone [endoplasmic reticulum membrane] + 0.284483 C18:0 chain [cytoplasm] + 0.564934 C18:1 chain [cytoplasm]
   Note: pseudo-reaction part of the SLIMEr formalism (PR #112); units in mg/gDWh

101. triglyceride (1-18:1, 2-16:1, 3-18:1) [endoplasmic reticulum membrane] SLIME rxn
   triglyceride (1-18:1, 2-16:1, 3-18:1) [endoplasmic reticulum membrane] => 0.857395 triglyceride backbone [endoplasmic reticulum membrane] + 0.254413 C16:1 chain [cytoplasm] + 0.564934 C18:1 chain [cytoplasm]
   Note: pseudo-reaction part of the SLIMEr formalism (PR #112); units in mg/gDWh

102. triglyceride (1-18:1, 2-18:1, 3-18:1) [endoplasmic reticulum membrane] SLIME rxn
   triglyceride (1-18:1, 2-18:1, 3-18:1) [endoplasmic reticulum membrane] => 0.885449 triglyceride backbone [endoplasmic reticulum membrane] + 0.8474 C18:1 chain [cytoplasm]
   Note: pseudo-reaction part of the SLIMEr formalism (PR #112); units in mg/gDWh

103. ceramide-1 (C24) [Golgi] SLIME rxn
   ceramide-1 (C24) [Golgi] => 0.652142 ceramide backbone [Golgi] + 0.284483 C18:0 chain [cytoplasm] + 0.368644 C24:0 chain [cytoplasm]
   Note: pseudo-reaction part of the SLIMEr formalism (PR #112); units in mg/gDWh

104. ceramide-1 (C26) [Golgi] SLIME rxn
   ceramide-1 (C26) [Golgi] => 0.680196 ceramide backbone [Golgi] + 0.284483 C18:0 chain [cytoplasm] + 0.396698 C26:0 chain [cytoplasm]
   Note: pseudo-reaction part of the SLIMEr formalism (PR #112); units in mg/gDWh

105. ceramide-2 (C24) [Golgi] SLIME rxn
   ceramide-2 (C24) [Golgi] => 0.668141 ceramide backbone [Golgi] + 0.284483 C18:0 chain [cytoplasm] + 0.368644 C24:0 chain [cytoplasm]
   Note: pseudo-reaction part of the SLIMEr formalism (PR #112); units in mg/gDWh

106. ceramide-2 (C26) [Golgi] SLIME rxn
   ceramide-2 (C26) [Golgi] => 0.696195 ceramide backbone [Golgi] + 0.284483 C18:0 chain [cytoplasm] + 0.396698 C26:0 chain [cytoplasm]
   Note: pseudo-reaction part of the SLIMEr formalism (PR #112); units in mg/gDWh

107. ceramide-2' (C24) [Golgi] SLIME rxn
   ceramide-2' (C24) [Golgi] => 0.668141 ceramide backbone [Golgi] + 0.284483 C18:0 chain [cytoplasm] + 0.368644 C24:0 chain [cytoplasm]
   Note: pseudo-reaction part of the SLIMEr formalism (PR #112); units in mg/gDWh

108. ceramide-2' (C26) [Golgi] SLIME rxn
   ceramide-2' (C26) [Golgi] => 0.696195 ceramide backbone [Golgi] + 0.284483 C18:0 chain [cytoplasm] + 0.396698 C26:0 chain [cytoplasm]
   Note: pseudo-reaction part of the SLIMEr formalism (PR #112); units in mg/gDWh

109. ceramide-3 (C24) [Golgi] SLIME rxn
   ceramide-3 (C24) [Golgi] => 0.684141 ceramide backbone [Golgi] + 0.284483 C18:0 chain [cytoplasm] + 0.368644 C24:0 chain [cytoplasm]
   Note: pseudo-reaction part of the SLIMEr formalism (PR #112); units in mg/gDWh

110. ceramide-3 (C26) [Golgi] SLIME rxn
   ceramide-3 (C26) [Golgi] => 0.712194 ceramide backbone [Golgi] + 0.284483 C18:0 chain [cytoplasm] + 0.396698 C26:0 chain [cytoplasm]
   Note: pseudo-reaction part of the SLIMEr formalism (PR #112); units in mg/gDWh

111. ceramide-4 (C24) [Golgi] SLIME rxn
   ceramide-4 (C24) [Golgi] => 0.70014 ceramide backbone [Golgi] + 0.284483 C18:0 chain [cytoplasm] + 0.368644 C24:0 chain [cytoplasm]
   Note: pseudo-reaction part of the SLIMEr formalism (PR #112); units in mg/gDWh

112. ceramide-4 (C26) [Golgi] SLIME rxn
   ceramide-4 (C26) [Golgi] => 0.728194 ceramide backbone [Golgi] + 0.284483 C18:0 chain [cytoplasm] + 0.396698 C26:0 chain [cytoplasm]
   Note: pseudo-reaction part of the SLIMEr formalism (PR #112); units in mg/gDWh

113. phytosphingosine [endoplasmic reticulum] SLIME rxn
   phytosphingosine [endoplasmic reticulum] => 0.317513 long-chain base backbone [endoplasmic reticulum] + 0.284483 C18:0 chain [cytoplasm]
   Note: pseudo-reaction part of the SLIMEr formalism (PR #112); units in mg/gDWh

114. phytosphingosine 1-phosphate [endoplasmic reticulum] SLIME rxn
   phytosphingosine 1-phosphate [endoplasmic reticulum] => 0.397493 long-chain base phosphate backbone [endoplasmic reticulum] + 0.284483 C18:0 chain [cytoplasm]
   Note: pseudo-reaction part of the SLIMEr formalism (PR #112); units in mg/gDWh

115. sphinganine [endoplasmic reticulum] SLIME rxn
   sphinganine [endoplasmic reticulum] => 0.302521 long-chain base backbone [endoplasmic reticulum] + 0.284483 C18:0 chain [cytoplasm]
   Note: pseudo-reaction part of the SLIMEr formalism (PR #112); units in mg/gDWh

116. sphinganine 1-phosphate [endoplasmic reticulum] SLIME rxn
   sphinganine 1-phosphate [endoplasmic reticulum] => 0.380485 long-chain base phosphate backbone [endoplasmic reticulum] + 0.284483 C18:0 chain [cytoplasm]
   Note: pseudo-reaction part of the SLIMEr formalism (PR #112); units in mg/gDWh

117. phosphatidate (1-16:0, 2-16:1) [endoplasmic reticulum membrane] SLIME rxn
   phosphatidate (1-16:0, 2-16:1) [endoplasmic reticulum membrane] => 0.64487 phosphatidate backbone [endoplasmic reticulum membrane] + 0.256429 C16:0 chain [cytoplasm] + 0.254413 C16:1 chain [cytoplasm]
   Note: pseudo-reaction part of the SLIMEr formalism (PR #112); units in mg/gDWh

118. phosphatidate (1-16:0, 2-18:1) [endoplasmic reticulum membrane] SLIME rxn
   phosphatidate (1-16:0, 2-18:1) [endoplasmic reticulum membrane] => 0.67494 phosphatidate backbone [endoplasmic reticulum membrane] + 0.256429 C16:0 chain [cytoplasm] + 0.282467 C18:1 chain [cytoplasm]
   Note: pseudo-reaction part of the SLIMEr formalism (PR #112); units in mg/gDWh

119. phosphatidate (1-16:1, 2-16:1) [endoplasmic reticulum membrane] SLIME rxn
   phosphatidate (1-16:1, 2-16:1) [endoplasmic reticulum membrane] => 0.64487 phosphatidate backbone [endoplasmic reticulum membrane] + 0.508826 C16:1 chain [cytoplasm]
   Note: pseudo-reaction part of the SLIMEr formalism (PR #112); units in mg/gDWh

120. phosphatidate (1-16:1, 2-18:1) [endoplasmic reticulum membrane] SLIME rxn
   phosphatidate (1-16:1, 2-18:1) [endoplasmic reticulum membrane] => 0.672924 phosphatidate backbone [endoplasmic reticulum membrane] + 0.254413 C16:1 chain [cytoplasm] + 0.282467 C18:1 chain [cytoplasm]
   Note: pseudo-reaction part of the SLIMEr formalism (PR #112); units in mg/gDWh

121. phosphatidate (1-18:0, 2-16:1) [endoplasmic reticulum membrane] SLIME rxn
   phosphatidate (1-18:0, 2-16:1) [endoplasmic reticulum membrane] => 0.67494 phosphatidate backbone [endoplasmic reticulum membrane] + 0.254413 C16:1 chain [cytoplasm] + 0.284483 C18:0 chain [cytoplasm]
   Note: pseudo-reaction part of the SLIMEr formalism (PR #112); units in mg/gDWh

122. phosphatidate (1-18:0, 2-18:1) [endoplasmic reticulum membrane] SLIME rxn
   phosphatidate (1-18:0, 2-18:1) [endoplasmic reticulum membrane] => 0.702993 phosphatidate backbone [endoplasmic reticulum membrane] + 0.284483 C18:0 chain [cytoplasm] + 0.282467 C18:1 chain [cytoplasm]
   Note: pseudo-reaction part of the SLIMEr formalism (PR #112); units in mg/gDWh

123. phosphatidate (1-18:1, 2-16:1) [endoplasmic reticulum membrane] SLIME rxn
   phosphatidate (1-18:1, 2-16:1) [endoplasmic reticulum membrane] => 0.672924 phosphatidate backbone [endoplasmic reticulum membrane] + 0.254413 C16:1 chain [cytoplasm] + 0.282467 C18:1 chain [cytoplasm]
   Note: pseudo-reaction part of the SLIMEr formalism (PR #112); units in mg/gDWh

124. phosphatidate (1-18:1, 2-18:1) [endoplasmic reticulum membrane] SLIME rxn
   phosphatidate (1-18:1, 2-18:1) [endoplasmic reticulum membrane] => 0.700978 phosphatidate backbone [endoplasmic reticulum membrane] + 0.564934 C18:1 chain [cytoplasm]
   Note: pseudo-reaction part of the SLIMEr formalism (PR #112); units in mg/gDWh

125. diglyceride (1-16:0, 2-16:1) [endoplasmic reticulum membrane] SLIME rxn
   diglyceride (1-16:0, 2-16:1) [endoplasmic reticulum membrane] => 0.568922 diglyceride backbone [endoplasmic reticulum membrane] + 0.256429 C16:0 chain [cytoplasm] + 0.254413 C16:1 chain [cytoplasm]
   Note: pseudo-reaction part of the SLIMEr formalism (PR #112); units in mg/gDWh

126. diglyceride (1-16:0, 2-18:1) [endoplasmic reticulum membrane] SLIME rxn
   diglyceride (1-16:0, 2-18:1) [endoplasmic reticulum membrane] => 0.59496 diglyceride backbone [endoplasmic reticulum membrane] + 0.256429 C16:0 chain [cytoplasm] + 0.282467 C18:1 chain [cytoplasm]
   Note: pseudo-reaction part of the SLIMEr formalism (PR #112); units in mg/gDWh

127. diglyceride (1-16:1, 2-16:1) [endoplasmic reticulum membrane] SLIME rxn
   diglyceride (1-16:1, 2-16:1) [endoplasmic reticulum membrane] => 0.56489 diglyceride backbone [endoplasmic reticulum membrane] + 0.508826 C16:1 chain [cytoplasm]
   Note: pseudo-reaction part of the SLIMEr formalism (PR #112); units in mg/gDWh

128. diglyceride (1-16:1, 2-18:1) [endoplasmic reticulum membrane] SLIME rxn
   diglyceride (1-16:1, 2-18:1) [endoplasmic reticulum membrane] => 0.592944 diglyceride backbone [endoplasmic reticulum membrane] + 0.254413 C16:1 chain [cytoplasm] + 0.282467 C18:1 chain [cytoplasm]
   Note: pseudo-reaction part of the SLIMEr formalism (PR #112); units in mg/gDWh

129. diglyceride (1-18:0, 2-16:1) [endoplasmic reticulum membrane] SLIME rxn
   diglyceride (1-18:0, 2-16:1) [endoplasmic reticulum membrane] => 0.59496 diglyceride backbone [endoplasmic reticulum membrane] + 0.254413 C16:1 chain [cytoplasm] + 0.284483 C18:0 chain [cytoplasm]
   Note: pseudo-reaction part of the SLIMEr formalism (PR #112); units in mg/gDWh

130. diglyceride (1-18:0, 2-18:1) [endoplasmic reticulum membrane] SLIME rxn
   diglyceride (1-18:0, 2-18:1) [endoplasmic reticulum membrane] => 0.623014 diglyceride backbone [endoplasmic reticulum membrane] + 0.284483 C18:0 chain [cytoplasm] + 0.282467 C18:1 chain [cytoplasm]
   Note: pseudo-reaction part of the SLIMEr formalism (PR #112); units in mg/gDWh

131. diglyceride (1-18:1, 2-16:1) [endoplasmic reticulum membrane] SLIME rxn
   diglyceride (1-18:1, 2-16:1) [endoplasmic reticulum membrane] => 0.592944 diglyceride backbone [endoplasmic reticulum membrane] + 0.254413 C16:1 chain [cytoplasm] + 0.282467 C18:1 chain [cytoplasm]
   Note: pseudo-reaction part of the SLIMEr formalism (PR #112); units in mg/gDWh

132. diglyceride (1-18:1, 2-18:1) [endoplasmic reticulum membrane] SLIME rxn
   diglyceride (1-18:1, 2-18:1) [endoplasmic reticulum membrane] => 0.620998 diglyceride backbone [endoplasmic reticulum membrane] + 0.564934 C18:1 chain [cytoplasm]
   Note: pseudo-reaction part of the SLIMEr formalism (PR #112); units in mg/gDWh

133. sn-2-acyl-1-lysophosphatidylinositol (16:1) [endoplasmic reticulum membrane] SLIME rxn
   sn-2-acyl-1-lysophosphatidylinositol (16:1) [endoplasmic reticulum membrane] => 0.564567 sn-2-acyl-1-lysophosphatidylinositol backbone [endoplasmic reticulum membrane] + 0.254413 C16:1 chain [cytoplasm]
   Note: pseudo-reaction part of the SLIMEr formalism (PR #112); units in mg/gDWh

134. sn-2-acyl-1-lysophosphatidylinositol (18:1) [endoplasmic reticulum membrane] SLIME rxn
   sn-2-acyl-1-lysophosphatidylinositol (18:1) [endoplasmic reticulum membrane] => 0.592621 sn-2-acyl-1-lysophosphatidylinositol backbone [endoplasmic reticulum membrane] + 0.282467 C18:1 chain [cytoplasm]
   Note: pseudo-reaction part of the SLIMEr formalism (PR #112); units in mg/gDWh

135. phosphatidylglycerol (1-16:0, 2-16:1) [mitochondrial membrane] SLIME rxn
   phosphatidylglycerol (1-16:0, 2-16:1) [mitochondrial membrane] => 0.720965 phosphatidylglycerol backbone [mitochondrial membrane] + 0.256429 C16:0 chain [cytoplasm] + 0.254413 C16:1 chain [cytoplasm]
   Note: pseudo-reaction part of the SLIMEr formalism (PR #112); units in mg/gDWh

136. phosphatidylglycerol (1-16:1, 2-16:1) [mitochondrial membrane] SLIME rxn
   phosphatidylglycerol (1-16:1, 2-16:1) [mitochondrial membrane] => 0.71895 phosphatidylglycerol backbone [mitochondrial membrane] + 0.508826 C16:1 chain [cytoplasm]
   Note: pseudo-reaction part of the SLIMEr formalism (PR #112); units in mg/gDWh

137. phosphatidylglycerol (1-18:0, 2-16:1) [mitochondrial membrane] SLIME rxn
   phosphatidylglycerol (1-18:0, 2-16:1) [mitochondrial membrane] => 0.749019 phosphatidylglycerol backbone [mitochondrial membrane] + 0.254413 C16:1 chain [cytoplasm] + 0.284483 C18:0 chain [cytoplasm]
   Note: pseudo-reaction part of the SLIMEr formalism (PR #112); units in mg/gDWh

138. phosphatidylglycerol (1-18:1, 2-16:1) [mitochondrial membrane] SLIME rxn
   phosphatidylglycerol (1-18:1, 2-16:1) [mitochondrial membrane] => 0.747003 phosphatidylglycerol backbone [mitochondrial membrane] + 0.254413 C16:1 chain [cytoplasm] + 0.282467 C18:1 chain [cytoplasm]
   Note: pseudo-reaction part of the SLIMEr formalism (PR #112); units in mg/gDWh

139. phosphatidylglycerol (1-16:0, 2-18:1) [mitochondrial membrane] SLIME rxn
   phosphatidylglycerol (1-16:0, 2-18:1) [mitochondrial membrane] => 0.749019 phosphatidylglycerol backbone [mitochondrial membrane] + 0.256429 C16:0 chain [cytoplasm] + 0.282467 C18:1 chain [cytoplasm]
   Note: pseudo-reaction part of the SLIMEr formalism (PR #112); units in mg/gDWh

140. phosphatidylglycerol (1-16:1, 2-18:1) [mitochondrial membrane] SLIME rxn
   phosphatidylglycerol (1-16:1, 2-18:1) [mitochondrial membrane] => 0.747003 phosphatidylglycerol backbone [mitochondrial membrane] + 0.254413 C16:1 chain [cytoplasm] + 0.282467 C18:1 chain [cytoplasm]
   Note: pseudo-reaction part of the SLIMEr formalism (PR #112); units in mg/gDWh

141. cardiolipin (1-16:0, 2-16:1, 3-16:0, 4-16:1) [mitochondrial membrane] SLIME rxn
   cardiolipin (1-16:0, 2-16:1, 3-16:0, 4-16:1) [mitochondrial membrane] => 1.35185 cardiolipin backbone [mitochondrial membrane] + 0.512858 C16:0 chain [cytoplasm] + 0.508826 C16:1 chain [cytoplasm]
   Note: pseudo-reaction part of the SLIMEr formalism (PR #112); units in mg/gDWh

142. cardiolipin (1-16:0, 2-16:1, 3-16:1, 4-16:1) [mitochondrial membrane] SLIME rxn
   cardiolipin (1-16:0, 2-16:1, 3-16:1, 4-16:1) [mitochondrial membrane] => 1.34782 cardiolipin backbone [mitochondrial membrane] + 0.256429 C16:0 chain [cytoplasm] + 0.763239 C16:1 chain [cytoplasm]
   Note: pseudo-reaction part of the SLIMEr formalism (PR #112); units in mg/gDWh

143. cardiolipin (1-16:0, 2-16:1, 3-18:0, 4-16:1) [mitochondrial membrane] SLIME rxn
   cardiolipin (1-16:0, 2-16:1, 3-18:0, 4-16:1) [mitochondrial membrane] => 1.37991 cardiolipin backbone [mitochondrial membrane] + 0.256429 C16:0 chain [cytoplasm] + 0.508826 C16:1 chain [cytoplasm] + 0.284483 C18:0 chain [cytoplasm]
   Note: pseudo-reaction part of the SLIMEr formalism (PR #112); units in mg/gDWh

144. cardiolipin (1-16:0, 2-16:1, 3-18:1, 4-16:1) [mitochondrial membrane] SLIME rxn
   cardiolipin (1-16:0, 2-16:1, 3-18:1, 4-16:1) [mitochondrial membrane] => 1.37587 cardiolipin backbone [mitochondrial membrane] + 0.256429 C16:0 chain [cytoplasm] + 0.508826 C16:1 chain [cytoplasm] + 0.282467 C18:1 chain [cytoplasm]
   Note: pseudo-reaction part of the SLIMEr formalism (PR #112); units in mg/gDWh

145. cardiolipin (1-16:0, 2-16:1, 3-16:0, 4-18:1) [mitochondrial membrane] SLIME rxn
   cardiolipin (1-16:0, 2-16:1, 3-16:0, 4-18:1) [mitochondrial membrane] => 1.37991 cardiolipin backbone [mitochondrial membrane] + 0.512858 C16:0 chain [cytoplasm] + 0.254413 C16:1 chain [cytoplasm] + 0.282467 C18:1 chain [cytoplasm]
   Note: pseudo-reaction part of the SLIMEr formalism (PR #112); units in mg/gDWh

146. cardiolipin (1-16:0, 2-16:1, 3-16:1, 4-18:1) [mitochondrial membrane] SLIME rxn
   cardiolipin (1-16:0, 2-16:1, 3-16:1, 4-18:1) [mitochondrial membrane] => 1.37587 cardiolipin backbone [mitochondrial membrane] + 0.256429 C16:0 chain [cytoplasm] + 0.508826 C16:1 chain [cytoplasm] + 0.282467 C18:1 chain [cytoplasm]
   Note: pseudo-reaction part of the SLIMEr formalism (PR #112); units in mg/gDWh

147. cardiolipin (1-16:1, 2-16:1, 3-16:0, 4-16:1) [mitochondrial membrane] SLIME rxn
   cardiolipin (1-16:1, 2-16:1, 3-16:0, 4-16:1) [mitochondrial membrane] => 1.34984 cardiolipin backbone [mitochondrial membrane] + 0.256429 C16:0 chain [cytoplasm] + 0.763239 C16:1 chain [cytoplasm]
   Note: pseudo-reaction part of the SLIMEr formalism (PR #112); units in mg/gDWh

148. cardiolipin (1-16:1, 2-16:1, 3-16:1, 4-16:1) [mitochondrial membrane] SLIME rxn
   cardiolipin (1-16:1, 2-16:1, 3-16:1, 4-16:1) [mitochondrial membrane] => 1.3458 cardiolipin backbone [mitochondrial membrane] + 1.01765 C16:1 chain [cytoplasm]
   Note: pseudo-reaction part of the SLIMEr formalism (PR #112); units in mg/gDWh

149. cardiolipin (1-16:1, 2-16:1, 3-18:0, 4-16:1) [mitochondrial membrane] SLIME rxn
   cardiolipin (1-16:1, 2-16:1, 3-18:0, 4-16:1) [mitochondrial membrane] => 1.37789 cardiolipin backbone [mitochondrial membrane] + 0.763239 C16:1 chain [cytoplasm] + 0.284483 C18:0 chain [cytoplasm]
   Note: pseudo-reaction part of the SLIMEr formalism (PR #112); units in mg/gDWh

150. cardiolipin (1-16:1, 2-16:1, 3-18:1, 4-16:1) [mitochondrial membrane] SLIME rxn
   cardiolipin (1-16:1, 2-16:1, 3-18:1, 4-16:1) [mitochondrial membrane] => 1.37386 cardiolipin backbone [mitochondrial membrane] + 0.763239 C16:1 chain [cytoplasm] + 0.282467 C18:1 chain [cytoplasm]
   Note: pseudo-reaction part of the SLIMEr formalism (PR #112); units in mg/gDWh

151. cardiolipin (1-16:1, 2-16:1, 3-16:0, 4-18:1) [mitochondrial membrane] SLIME rxn
   cardiolipin (1-16:1, 2-16:1, 3-16:0, 4-18:1) [mitochondrial membrane] => 1.37789 cardiolipin backbone [mitochondrial membrane] + 0.256429 C16:0 chain [cytoplasm] + 0.508826 C16:1 chain [cytoplasm] + 0.282467 C18:1 chain [cytoplasm]
   Note: pseudo-reaction part of the SLIMEr formalism (PR #112); units in mg/gDWh

152. cardiolipin (1-16:1, 2-16:1, 3-16:1, 4-18:1) [mitochondrial membrane] SLIME rxn
   cardiolipin (1-16:1, 2-16:1, 3-16:1, 4-18:1) [mitochondrial membrane] => 1.37386 cardiolipin backbone [mitochondrial membrane] + 0.763239 C16:1 chain [cytoplasm] + 0.282467 C18:1 chain [cytoplasm]
   Note: pseudo-reaction part of the SLIMEr formalism (PR #112); units in mg/gDWh

153. cardiolipin (1-18:0, 2-16:1, 3-16:0, 4-16:1) [mitochondrial membrane] SLIME rxn
   cardiolipin (1-18:0, 2-16:1, 3-16:0, 4-16:1) [mitochondrial membrane] => 1.37991 cardiolipin backbone [mitochondrial membrane] + 0.256429 C16:0 chain [cytoplasm] + 0.508826 C16:1 chain [cytoplasm] + 0.284483 C18:0 chain [cytoplasm]
   Note: pseudo-reaction part of the SLIMEr formalism (PR #112); units in mg/gDWh

154. cardiolipin (1-18:0, 2-16:1, 3-16:1, 4-16:1) [mitochondrial membrane] SLIME rxn
   cardiolipin (1-18:0, 2-16:1, 3-16:1, 4-16:1) [mitochondrial membrane] => 1.37587 cardiolipin backbone [mitochondrial membrane] + 0.763239 C16:1 chain [cytoplasm] + 0.284483 C18:0 chain [cytoplasm]
   Note: pseudo-reaction part of the SLIMEr formalism (PR #112); units in mg/gDWh

155. cardiolipin (1-18:0, 2-16:1, 3-18:0, 4-16:1) [mitochondrial membrane] SLIME rxn
   cardiolipin (1-18:0, 2-16:1, 3-18:0, 4-16:1) [mitochondrial membrane] => 1.40796 cardiolipin backbone [mitochondrial membrane] + 0.508826 C16:1 chain [cytoplasm] + 0.568965 C18:0 chain [cytoplasm]
   Note: pseudo-reaction part of the SLIMEr formalism (PR #112); units in mg/gDWh

156. cardiolipin (1-18:0, 2-16:1, 3-18:1, 4-16:1) [mitochondrial membrane] SLIME rxn
   cardiolipin (1-18:0, 2-16:1, 3-18:1, 4-16:1) [mitochondrial membrane] => 1.40393 cardiolipin backbone [mitochondrial membrane] + 0.508826 C16:1 chain [cytoplasm] + 0.284483 C18:0 chain [cytoplasm] + 0.282467 C18:1 chain [cytoplasm]
   Note: pseudo-reaction part of the SLIMEr formalism (PR #112); units in mg/gDWh

157. cardiolipin (1-18:0, 2-16:1, 3-16:0, 4-18:1) [mitochondrial membrane] SLIME rxn
   cardiolipin (1-18:0, 2-16:1, 3-16:0, 4-18:1) [mitochondrial membrane] => 1.40796 cardiolipin backbone [mitochondrial membrane] + 0.256429 C16:0 chain [cytoplasm] + 0.254413 C16:1 chain [cytoplasm] + 0.284483 C18:0 chain [cytoplasm] + 0.282467 C18:1 chain [cytoplasm]
   Note: pseudo-reaction part of the SLIMEr formalism (PR #112); units in mg/gDWh

158. cardiolipin (1-18:0, 2-16:1, 3-16:1, 4-18:1) [mitochondrial membrane] SLIME rxn
   cardiolipin (1-18:0, 2-16:1, 3-16:1, 4-18:1) [mitochondrial membrane] => 1.40393 cardiolipin backbone [mitochondrial membrane] + 0.508826 C16:1 chain [cytoplasm] + 0.284483 C18:0 chain [cytoplasm] + 0.282467 C18:1 chain [cytoplasm]
   Note: pseudo-reaction part of the SLIMEr formalism (PR #112); units in mg/gDWh

159. cardiolipin (1-18:1, 2-16:1, 3-16:0, 4-16:1) [mitochondrial membrane] SLIME rxn
   cardiolipin (1-18:1, 2-16:1, 3-16:0, 4-16:1) [mitochondrial membrane] => 1.37789 cardiolipin backbone [mitochondrial membrane] + 0.256429 C16:0 chain [cytoplasm] + 0.508826 C16:1 chain [cytoplasm] + 0.282467 C18:1 chain [cytoplasm]
   Note: pseudo-reaction part of the SLIMEr formalism (PR #112); units in mg/gDWh

160. cardiolipin (1-18:1, 2-16:1, 3-16:1, 4-16:1) [mitochondrial membrane] SLIME rxn
   cardiolipin (1-18:1, 2-16:1, 3-16:1, 4-16:1) [mitochondrial membrane] => 1.37386 cardiolipin backbone [mitochondrial membrane] + 0.763239 C16:1 chain [cytoplasm] + 0.282467 C18:1 chain [cytoplasm]
   Note: pseudo-reaction part of the SLIMEr formalism (PR #112); units in mg/gDWh

161. cardiolipin (1-18:1, 2-16:1, 3-18:0, 4-16:1) [mitochondrial membrane] SLIME rxn
   cardiolipin (1-18:1, 2-16:1, 3-18:0, 4-16:1) [mitochondrial membrane] => 1.40594 cardiolipin backbone [mitochondrial membrane] + 0.508826 C16:1 chain [cytoplasm] + 0.284483 C18:0 chain [cytoplasm] + 0.282467 C18:1 chain [cytoplasm]
   Note: pseudo-reaction part of the SLIMEr formalism (PR #112); units in mg/gDWh

162. cardiolipin (1-18:1, 2-16:1, 3-18:1, 4-16:1) [mitochondrial membrane] SLIME rxn
   cardiolipin (1-18:1, 2-16:1, 3-18:1, 4-16:1) [mitochondrial membrane] => 1.40191 cardiolipin backbone [mitochondrial membrane] + 0.508826 C16:1 chain [cytoplasm] + 0.564934 C18:1 chain [cytoplasm]
   Note: pseudo-reaction part of the SLIMEr formalism (PR #112); units in mg/gDWh

163. cardiolipin (1-18:1, 2-16:1, 3-16:0, 4-18:1) [mitochondrial membrane] SLIME rxn
   cardiolipin (1-18:1, 2-16:1, 3-16:0, 4-18:1) [mitochondrial membrane] => 1.40594 cardiolipin backbone [mitochondrial membrane] + 0.256429 C16:0 chain [cytoplasm] + 0.254413 C16:1 chain [cytoplasm] + 0.564934 C18:1 chain [cytoplasm]
   Note: pseudo-reaction part of the SLIMEr formalism (PR #112); units in mg/gDWh

164. cardiolipin (1-18:1, 2-16:1, 3-16:1, 4-18:1) [mitochondrial membrane] SLIME rxn
   cardiolipin (1-18:1, 2-16:1, 3-16:1, 4-18:1) [mitochondrial membrane] => 1.40191 cardiolipin backbone [mitochondrial membrane] + 0.508826 C16:1 chain [cytoplasm] + 0.564934 C18:1 chain [cytoplasm]
   Note: pseudo-reaction part of the SLIMEr formalism (PR #112); units in mg/gDWh

165. cardiolipin (1-16:0, 2-18:1, 3-16:0, 4-16:1) [mitochondrial membrane] SLIME rxn
   cardiolipin (1-16:0, 2-18:1, 3-16:0, 4-16:1) [mitochondrial membrane] => 1.37991 cardiolipin backbone [mitochondrial membrane] + 0.512858 C16:0 chain [cytoplasm] + 0.254413 C16:1 chain [cytoplasm] + 0.282467 C18:1 chain [cytoplasm]
   Note: pseudo-reaction part of the SLIMEr formalism (PR #112); units in mg/gDWh

166. cardiolipin (1-16:0, 2-18:1, 3-16:1, 4-16:1) [mitochondrial membrane] SLIME rxn
   cardiolipin (1-16:0, 2-18:1, 3-16:1, 4-16:1) [mitochondrial membrane] => 1.37587 cardiolipin backbone [mitochondrial membrane] + 0.256429 C16:0 chain [cytoplasm] + 0.508826 C16:1 chain [cytoplasm] + 0.282467 C18:1 chain [cytoplasm]
   Note: pseudo-reaction part of the SLIMEr formalism (PR #112); units in mg/gDWh

167. cardiolipin (1-16:0, 2-18:1, 3-18:0, 4-16:1) [mitochondrial membrane] SLIME rxn
   cardiolipin (1-16:0, 2-18:1, 3-18:0, 4-16:1) [mitochondrial membrane] => 1.40796 cardiolipin backbone [mitochondrial membrane] + 0.256429 C16:0 chain [cytoplasm] + 0.254413 C16:1 chain [cytoplasm] + 0.284483 C18:0 chain [cytoplasm] + 0.282467 C18:1 chain [cytoplasm]
   Note: pseudo-reaction part of the SLIMEr formalism (PR #112); units in mg/gDWh

168. cardiolipin (1-16:0, 2-18:1, 3-18:1, 4-16:1) [mitochondrial membrane] SLIME rxn
   cardiolipin (1-16:0, 2-18:1, 3-18:1, 4-16:1) [mitochondrial membrane] => 1.40393 cardiolipin backbone [mitochondrial membrane] + 0.256429 C16:0 chain [cytoplasm] + 0.254413 C16:1 chain [cytoplasm] + 0.564934 C18:1 chain [cytoplasm]
   Note: pseudo-reaction part of the SLIMEr formalism (PR #112); units in mg/gDWh

169. cardiolipin (1-16:0, 2-18:1, 3-16:0, 4-18:1) [mitochondrial membrane] SLIME rxn
   cardiolipin (1-16:0, 2-18:1, 3-16:0, 4-18:1) [mitochondrial membrane] => 1.40796 cardiolipin backbone [mitochondrial membrane] + 0.512858 C16:0 chain [cytoplasm] + 0.564934 C18:1 chain [cytoplasm]
   Note: pseudo-reaction part of the SLIMEr formalism (PR #112); units in mg/gDWh

170. cardiolipin (1-16:0, 2-18:1, 3-16:1, 4-18:1) [mitochondrial membrane] SLIME rxn
   cardiolipin (1-16:0, 2-18:1, 3-16:1, 4-18:1) [mitochondrial membrane] => 1.40393 cardiolipin backbone [mitochondrial membrane] + 0.256429 C16:0 chain [cytoplasm] + 0.254413 C16:1 chain [cytoplasm] + 0.564934 C18:1 chain [cytoplasm]
   Note: pseudo-reaction part of the SLIMEr formalism (PR #112); units in mg/gDWh

171. cardiolipin (1-16:1, 2-18:1, 3-16:0, 4-16:1) [mitochondrial membrane] SLIME rxn
   cardiolipin (1-16:1, 2-18:1, 3-16:0, 4-16:1) [mitochondrial membrane] => 1.37789 cardiolipin backbone [mitochondrial membrane] + 0.256429 C16:0 chain [cytoplasm] + 0.508826 C16:1 chain [cytoplasm] + 0.282467 C18:1 chain [cytoplasm]
   Note: pseudo-reaction part of the SLIMEr formalism (PR #112); units in mg/gDWh

172. cardiolipin (1-16:1, 2-18:1, 3-16:1, 4-16:1) [mitochondrial membrane] SLIME rxn
   cardiolipin (1-16:1, 2-18:1, 3-16:1, 4-16:1) [mitochondrial membrane] => 1.37386 cardiolipin backbone [mitochondrial membrane] + 0.763239 C16:1 chain [cytoplasm] + 0.282467 C18:1 chain [cytoplasm]
   Note: pseudo-reaction part of the SLIMEr formalism (PR #112); units in mg/gDWh

173. cardiolipin (1-16:1, 2-18:1, 3-18:0, 4-16:1) [mitochondrial membrane] SLIME rxn
   cardiolipin (1-16:1, 2-18:1, 3-18:0, 4-16:1) [mitochondrial membrane] => 1.40594 cardiolipin backbone [mitochondrial membrane] + 0.508826 C16:1 chain [cytoplasm] + 0.284483 C18:0 chain [cytoplasm] + 0.282467 C18:1 chain [cytoplasm]
   Note: pseudo-reaction part of the SLIMEr formalism (PR #112); units in mg/gDWh

174. cardiolipin (1-16:1, 2-18:1, 3-18:1, 4-16:1) [mitochondrial membrane] SLIME rxn
   cardiolipin (1-16:1, 2-18:1, 3-18:1, 4-16:1) [mitochondrial membrane] => 1.40191 cardiolipin backbone [mitochondrial membrane] + 0.508826 C16:1 chain [cytoplasm] + 0.564934 C18:1 chain [cytoplasm]
   Note: pseudo-reaction part of the SLIMEr formalism (PR #112); units in mg/gDWh

175. cardiolipin (1-16:1, 2-18:1, 3-16:0, 4-18:1) [mitochondrial membrane] SLIME rxn
   cardiolipin (1-16:1, 2-18:1, 3-16:0, 4-18:1) [mitochondrial membrane] => 1.40594 cardiolipin backbone [mitochondrial membrane] + 0.256429 C16:0 chain [cytoplasm] + 0.254413 C16:1 chain [cytoplasm] + 0.564934 C18:1 chain [cytoplasm]
   Note: pseudo-reaction part of the SLIMEr formalism (PR #112); units in mg/gDWh

176. cardiolipin (1-16:1, 2-18:1, 3-16:1, 4-18:1) [mitochondrial membrane] SLIME rxn
   cardiolipin (1-16:1, 2-18:1, 3-16:1, 4-18:1) [mitochondrial membrane] => 1.40191 cardiolipin backbone [mitochondrial membrane] + 0.508826 C16:1 chain [cytoplasm] + 0.564934 C18:1 chain [cytoplasm]
   Note: pseudo-reaction part of the SLIMEr formalism (PR #112); units in mg/gDWh

177. cardiolipin (1-18:1, 2-18:1, 3-16:0, 4-16:1) [mitochondrial membrane] SLIME rxn
   cardiolipin (1-18:1, 2-18:1, 3-16:0, 4-16:1) [mitochondrial membrane] => 1.40594 cardiolipin backbone [mitochondrial membrane] + 0.256429 C16:0 chain [cytoplasm] + 0.254413 C16:1 chain [cytoplasm] + 0.564934 C18:1 chain [cytoplasm]
   Note: pseudo-reaction part of the SLIMEr formalism (PR #112); units in mg/gDWh

178. cardiolipin (1-18:1, 2-18:1, 3-16:1, 4-16:1) [mitochondrial membrane] SLIME rxn
   cardiolipin (1-18:1, 2-18:1, 3-16:1, 4-16:1) [mitochondrial membrane] => 1.40191 cardiolipin backbone [mitochondrial membrane] + 0.508826 C16:1 chain [cytoplasm] + 0.564934 C18:1 chain [cytoplasm]
   Note: pseudo-reaction part of the SLIMEr formalism (PR #112); units in mg/gDWh

179. cardiolipin (1-18:1, 2-18:1, 3-18:0, 4-16:1) [mitochondrial membrane] SLIME rxn
   cardiolipin (1-18:1, 2-18:1, 3-18:0, 4-16:1) [mitochondrial membrane] => 1.434 cardiolipin backbone [mitochondrial membrane] + 0.254413 C16:1 chain [cytoplasm] + 0.284483 C18:0 chain [cytoplasm] + 0.564934 C18:1 chain [cytoplasm]
   Note: pseudo-reaction part of the SLIMEr formalism (PR #112); units in mg/gDWh

180. cardiolipin (1-18:1, 2-18:1, 3-18:1, 4-16:1) [mitochondrial membrane] SLIME rxn
   cardiolipin (1-18:1, 2-18:1, 3-18:1, 4-16:1) [mitochondrial membrane] => 1.42997 cardiolipin backbone [mitochondrial membrane] + 0.254413 C16:1 chain [cytoplasm] + 0.8474 C18:1 chain [cytoplasm]
   Note: pseudo-reaction part of the SLIMEr formalism (PR #112); units in mg/gDWh

181. cardiolipin (1-18:1, 2-18:1, 3-16:0, 4-18:1) [mitochondrial membrane] SLIME rxn
   cardiolipin (1-18:1, 2-18:1, 3-16:0, 4-18:1) [mitochondrial membrane] => 1.434 cardiolipin backbone [mitochondrial membrane] + 0.256429 C16:0 chain [cytoplasm] + 0.8474 C18:1 chain [cytoplasm]
   Note: pseudo-reaction part of the SLIMEr formalism (PR #112); units in mg/gDWh

182. cardiolipin (1-18:1, 2-18:1, 3-16:1, 4-18:1) [mitochondrial membrane] SLIME rxn
   cardiolipin (1-18:1, 2-18:1, 3-16:1, 4-18:1) [mitochondrial membrane] => 1.42997 cardiolipin backbone [mitochondrial membrane] + 0.254413 C16:1 chain [cytoplasm] + 0.8474 C18:1 chain [cytoplasm]
   Note: pseudo-reaction part of the SLIMEr formalism (PR #112); units in mg/gDWh

183. cardiolipin (1-16:0, 2-16:1, 3-18:1, 4-18:1) [mitochondrial membrane] SLIME rxn
   cardiolipin (1-16:0, 2-16:1, 3-18:1, 4-18:1) [mitochondrial membrane] => 1.40393 cardiolipin backbone [mitochondrial membrane] + 0.256429 C16:0 chain [cytoplasm] + 0.254413 C16:1 chain [cytoplasm] + 0.564934 C18:1 chain [cytoplasm]
   Note: pseudo-reaction part of the SLIMEr formalism (PR #112); units in mg/gDWh

184. cardiolipin (1-16:1, 2-16:1, 3-18:1, 4-18:1) [mitochondrial membrane] SLIME rxn
   cardiolipin (1-16:1, 2-16:1, 3-18:1, 4-18:1) [mitochondrial membrane] => 1.40191 cardiolipin backbone [mitochondrial membrane] + 0.508826 C16:1 chain [cytoplasm] + 0.564934 C18:1 chain [cytoplasm]
   Note: pseudo-reaction part of the SLIMEr formalism (PR #112); units in mg/gDWh

185. cardiolipin (1-18:0, 2-16:1, 3-18:1, 4-18:1) [mitochondrial membrane] SLIME rxn
   cardiolipin (1-18:0, 2-16:1, 3-18:1, 4-18:1) [mitochondrial membrane] => 1.43198 cardiolipin backbone [mitochondrial membrane] + 0.254413 C16:1 chain [cytoplasm] + 0.284483 C18:0 chain [cytoplasm] + 0.564934 C18:1 chain [cytoplasm]
   Note: pseudo-reaction part of the SLIMEr formalism (PR #112); units in mg/gDWh

186. cardiolipin (1-18:1, 2-16:1, 3-18:1, 4-18:1) [mitochondrial membrane] SLIME rxn
   cardiolipin (1-18:1, 2-16:1, 3-18:1, 4-18:1) [mitochondrial membrane] => 1.42997 cardiolipin backbone [mitochondrial membrane] + 0.254413 C16:1 chain [cytoplasm] + 0.8474 C18:1 chain [cytoplasm]
   Note: pseudo-reaction part of the SLIMEr formalism (PR #112); units in mg/gDWh

187. cardiolipin (1-16:0, 2-18:1, 3-18:1, 4-18:1) [mitochondrial membrane] SLIME rxn
   cardiolipin (1-16:0, 2-18:1, 3-18:1, 4-18:1) [mitochondrial membrane] => 1.43198 cardiolipin backbone [mitochondrial membrane] + 0.256429 C16:0 chain [cytoplasm] + 0.8474 C18:1 chain [cytoplasm]
   Note: pseudo-reaction part of the SLIMEr formalism (PR #112); units in mg/gDWh

188. cardiolipin (1-16:1, 2-18:1, 3-18:1, 4-18:1) [mitochondrial membrane] SLIME rxn
   cardiolipin (1-16:1, 2-18:1, 3-18:1, 4-18:1) [mitochondrial membrane] => 1.42997 cardiolipin backbone [mitochondrial membrane] + 0.254413 C16:1 chain [cytoplasm] + 0.8474 C18:1 chain [cytoplasm]
   Note: pseudo-reaction part of the SLIMEr formalism (PR #112); units in mg/gDWh

Subsystem: SLIME reaction